One subsystem of 519441.6 (emmamglass/Bacterial_Pathogens_GENRE_Database), a genome-scale metabolic model of Streptobacillus moniliformis DSM 12112: 4 reactions and 1 gene.
The model file names no subsystems; reactions are grouped by the subsystem or pathway that their identifiers have in BiGG, VMH, KEGG or MetaCyc, so a group may be only a fragment of its pathway.
Identifiers like hhy:Halhy_6584 are KEGG genes, often of other species, which seem to stand in for this genome's matching genes.

1. 5alpha-cholest-7-en-3beta-ol, NAD(P)H:oxygen 5-oxidoreductase, EC 1.14.21.6
   Episterol + NADP ⇌ 5-Dehydroepisterol + NADPH + H+  (cytosol)
   Genes: hhy:Halhy_6584

2. R07491, EC 1.14.21.6, 1.3.3.-
   Episterol ⇌ 2 H+ + 5-Dehydroepisterol  (cytosol)
   Genes: hhy:Halhy_6584

3. rxn07317, EC 1.14.21.6
   delta7-Avenasterol ⇌ 5-Dehydroavenasterol + 2 H+  (cytosol)
   Genes: hhy:Halhy_6584

4. Delta7-Sterol-C5(6)-Desaturase, EC 1.14.21.6
   Lathosterol + NADPH + O2 + H+ → Provitamin D3 + 2 H2O + NADP  (cytosol)
   Genes: hhy:Halhy_6584

Subsystem: Steroid biosynthesis